Organism: Homo sapiens
Category: Metabolic

Summary:
A triglyceride (TG, triacylglycerol, TAG, or triacylglyceride) is an ester derived from glycerol and three fatty acids. Triglycerides are the main constituents of body fat in humans and other animals, as well as vegetable fat. They are also present in the blood to enable the bidirectional transference of adipose fat and blood glucose from the liver, and are a major component of human skin oils. (Wikipedia) De novo biosynthesis of triglycerides is also known as the phosphatidic acid pathway, and it is mainly associated with the liver and adipose tissue. All membrane-localized enzymes are coloured dark green in the image. First, dihydroxyacetone phosphate (or glycerone phosphate) from glycolysis is used by the cytosolic enzyme glycerol-3-phosphate dehydrogenase [NAD(+)] to synthesize sn-glycerol 3-phosphate. Second, the mitochondrial outer membrane enzyme glycerol-3-phosphate acyltransferase esterifies an acyl-group to the sn-1 position of sn-glycerol 3-phosphate to form 1-acyl-sn-glycerol 3-phosphate (lysophosphatidic acid or LPA). The next three steps are localized to the endoplasmic reticulum membrane. The enzyme 1-acyl-sn-glycerol-3-phosphate acyltransferase converts LPA into phosphatidic acid (1,2-diacyl-sn-glycerol 3-phosphate) by esterifying an acyl-group to the sn-2 position of the glycerol backbone. Next, magnesium-dependent phosphatidate phosphatase catalyzes the conversion of phosphatidic acid into diacylglycerol. Last, the enzyme diacylglycerol O-acyltransferase synthesizes triacylglycerol from diacylglycerol and a fatty acyl-CoA.

Proteins:
Glycerol-3-phosphate acyltransferase 1, mitochondrial (GPAM, Q9HCL2); Glycerol-3-phosphate dehydrogenase [NAD(+)], cytoplasmic (GPD1, P21695); 1-acyl-sn-glycerol-3-phosphate acyltransferase alpha (AGPAT1, Q99943); Diacylglycerol O-acyltransferase 1 (DGAT1, O75907); Phosphatidate phosphatase LPIN1 (LPIN1, Q14693)

Metabolites:
Anteisoheneicosanoyl-CoA; Coenzyme A; DG(a-21:0/8:0/0:0); Dihydroxyacetone phosphate; Glycerol 3-phosphate; Hydrogen Ion; Isoheptadecanoyl-CoA; LPA(a-21:0/0:0); NAD; NADH; Octanoyl-CoA; PA(a-21:0/8:0); Phosphate; TG(a-21:0/8:0/i-17:0); Water

Steps:
1. NADH + Dihydroxyacetone phosphate + Hydrogen Ion => NAD + Glycerol 3-phosphate; enzyme: Glycerol-3-phosphate dehydrogenase [NAD(+)], cytoplasmic (GPD1)
2. Anteisoheneicosanoyl-CoA + Glycerol 3-phosphate => Coenzyme A + LPA(a-21:0/0:0); enzyme: Glycerol-3-phosphate acyltransferase 1, mitochondrial (GPAM)
3. LPA(a-21:0/0:0) + Octanoyl-CoA => Coenzyme A + PA(a-21:0/8:0); enzyme: 1-acyl-sn-glycerol-3-phosphate acyltransferase alpha (AGPAT1)
4. PA(a-21:0/8:0) + Water => DG(a-21:0/8:0/0:0) + Phosphate; enzyme: Phosphatidate phosphatase LPIN1 (LPIN1)
5. DG(a-21:0/8:0/0:0) + Isoheptadecanoyl-CoA => Coenzyme A + TG(a-21:0/8:0/i-17:0); enzyme: Diacylglycerol O-acyltransferase 1 (DGAT1)

Linked pathways:
Glycolysis via Dihydroxyacetone phosphate

References:
PMID 18238778, PMID 21873652, PMID 16214399, PMID 8944226, PMID 24549054, PMID 7772607, PMID 14702039, PMID 17974005

Pathway: De Novo Triacylglycerol Biosynthesis TG(a-21:0/8:0/i-17:0) (SMP0038235, PW039139)